Phenylalanine metabolism in Staphylococcus aureus subsp aureus ATCC 51811
Subsystem of AGORA2 Staphylococcus aureus subsp aureus ATCC 51811, a genome-scale metabolic model of Staphylococcus aureus subsp aureus ATCC 51811, version 2.01. It holds 11 reactions and 11 genes.

1. 3-deoxy-D-arabino-heptulosonate 7-phosphate synthetase, EC 4.1.2.15
   D-Erythrose 4-phosphate + H2O + Phosphoenolpyruvate → 2-Dehydro-3-deoxy-D-arabino-heptonate 7-phosphate + phosphate  (cytosol)
   Genes: HMPREF0782_RS04730 and unknown genes

2. 3-dehydroquinate synthase, EC 4.2.3.4
   2-Dehydro-3-deoxy-D-arabino-heptonate 7-phosphate → 3-Dehydroquinate + phosphate  (cytosol)
   Genes: HMPREF0782_RS06290

3. 3-dehydroquinate dehydratase, irreversible, EC 4.2.1.10
   3-Dehydroquinate → 3-Dehydroshikimate + H2O  (cytosol)
   Genes: HMPREF0782_RS09070

4. shikimate dehydrogenase, EC 1.1.1.25
   3-Dehydroshikimate + H+ + NADPH ⇌ NADP+ + Shikimate  (cytosol)
   Genes: HMPREF0782_RS05380

5. shikimate kinase, EC 2.7.1.71
   ATP + Shikimate → ADP + H+ + Shikimate 5-phosphate  (cytosol)
   Genes: 762962.3.448_1.peg

6. 3-phosphoshikimate 1-carboxyvinyltransferase, EC 2.5.1.19
   Phosphoenolpyruvate + Shikimate 5-phosphate ⇌ 5-O-(1-Carboxyvinyl)-3-phosphoshikimate + phosphate  (cytosol)
   Genes: 762962.3.578.peg

7. chorismate synthase, EC 4.2.3.5
   5-O-(1-Carboxyvinyl)-3-phosphoshikimate → chorismate + phosphate  (cytosol)
   Genes: 762962.3.576_9.peg

8. chorismate mutase, EC 5.4.99.5
   chorismate → Prephenate  (cytosol)
   Genes: 762962.3.251_10.peg

9. L-arogenate:2-oxoglutarate aminotransferase, EC 2.6.1.57
   L-Arogenate + Oxaloacetate ⇌ L-aspartate + Prephenate  (cytosol)
   Genes: 762962.3.1257_17.peg or 762962.3.2528_21.peg

10. prephenate dehydratase, EC 4.2.1.51
   H+ + Prephenate → CO2 + H2O + keto-phenylpyruvate  (cytosol)
   Genes: 762962.3.2506_13.peg

11. Phenylalanine Transaminase, EC 2.6.1.1, 2.6.1.42, 2.6.1.5, 2.6.1.57, 2.6.1.58, 2.6.1.9
   2-Oxoglutarate + L-phenylalanine ⇌ L-glutamate + keto-phenylpyruvate  (cytosol)
   Genes: 762962.3.1257_17.peg or 762962.3.2528_21.peg

Genes: 762962.3.251_10.peg, 762962.3.576_9.peg, HMPREF0782_RS04730, HMPREF0782_RS06290, HMPREF0782_RS09070, 762962.3.1257_17.peg, 762962.3.2528_21.peg, 762962.3.2506_13.peg, 762962.3.578.peg, HMPREF0782_RS05380, 762962.3.448_1.peg